glycine biosynthesis II in an organism or community that the file does not name
Subsystem of L_lactis_NZ9000 (DriesClose/Validation-PaRMMoSaHN), a genome-scale metabolic model of an organism or community that the file does not name. It holds 7 reactions and 5 genes.

1. pyruvate:NAD+ 2-oxidoreductase (CoA-acetylating), EC 1.8.1.4, 1.6.4.3
   Pyruvate + NAD + CoA -> CO2 + NADH + Acetyl-CoA  (cytosol)
   Genes: (KDHFCO_00395 and KDHFCO_00400) or KDHFCO_00385 or KDHFCO_00390 or KDHFCO_12095

2. glycine synthase, EC 1.8.1.4, 1.6.4.3
   NAD + Glycine + Tetrahydrofolate -> CO2 + NADH + NH3 + 5-10-Methylenetetrahydrofolate  (cytosol)
   Genes: KDHFCO_00385 or KDHFCO_12095

3. Dihydrolipoamide:NAD+ oxidoreductase, EC 1.8.1.4, 1.6.4.3
   NAD + Dihydrolipoamide <-> H+ + NADH + Lipoamide  (cytosol)
   Genes: KDHFCO_00385 or KDHFCO_12095

4. 2-oxoadipate dehydrogenase complex, EC 1.8.1.4, 1.6.4.3
   H+ + NAD + CoA + 2-Oxoadipate -> CO2 + NADH + Glutaryl-CoA  (cytosol)
   Genes: KDHFCO_00385 or KDHFCO_00390 or KDHFCO_12095

5. dihydrolipoylprotein:NAD+ oxidoreductase, EC 1.8.1.4, 1.6.4.3
   NAD + Dihydrolipolprotein <-> H+ + NADH + Lipoylprotein  (cytosol)
   Genes: KDHFCO_00385 or KDHFCO_12095

6. 2-Oxoglutarate dehydrogenase complex, EC 1.8.1.4, 1.6.4.3
   NAD + 2-Oxoglutarate + CoA -> CO2 + NADH + Succinyl-CoA  (cytosol)
   Genes: KDHFCO_00385 or KDHFCO_00390 or KDHFCO_12095

7. enzyme N6-(dihydrolipoyl)lysine:NAD+ oxidoreductase, EC 1.8.1.4, 1.6.4.3
   NAD + Dihydrolipoamide-E <-> H+ + NADH + Enzyme N6-(lipoyl)lysine  (cytosol)
   Genes: KDHFCO_00385 or KDHFCO_12095